486.36 (emmamglass/PATHGENN): fatty acid beta-oxidation II (peroxisome)
Organism: Neisseria lactamica
3 reactions and 2 genes.
The model file names no subsystems; reactions are grouped by the subsystem or pathway that their identifiers have in BiGG, VMH, KEGG or MetaCyc, so a group may be only a fragment of its pathway.
The model names genes by KEGG entries, such as sphz:E3D81_05400. These are probably homologs, not this organism's own genes.

reaction | equation | compartment | EC | gene rule | PMID
rxn35692_c: Acyl-Coa Oxidase | Myristoyl-CoA + O2 → (2E)-Tetradecenoyl-CoA + H2O2 | cytosol | 1.3.3.6 | sphz:E3D81_05400 | -
rxn35691_c: Acyl-Coa Oxidase | O2 + Palmitoyl-CoA → (2E)-Hexadecenoyl-CoA + H2O2 | cytosol | 1.3.3.6 | sphz:E3D81_05400 | -
rxn35693_c: Acyl-Coa Oxidase | Hexanoyl-CoA + O2 → (2E)-Hexenoyl-CoA + H2O2 | cytosol | 1.3.3.6 | sphz:E3D81_05400 or fnu:FN1424 | -